Pseudomonas_fluorescens_SBW25_SEED_model (auz107/DS_Lab): Porphyrin and chlorophyll metabolism
Organism: Pseudomonas fluorescens
45 reactions and 35 genes.
The model file names no subsystems; reactions are grouped by the subsystem or pathway that their identifiers have in BiGG, VMH, KEGG or MetaCyc, so a group may be only a fragment of its pathway.

1. precorrin-6Y:NADP+ oxidoreductase (rxn03492_c0), EC 1.3.1.54
   NADP + Precorrin 6B ⇌ Precorrin 6A + H+ + NADPH  (cytosol_0)
   Genes: kb|g.392.peg.6151

2. Precorrin 5 <=> Precorrin 6X (rxn03534_c0), EC 2.1.1.152
   H2O + S-Adenosyl-L-methionine + Precorrin 5 ⇌ Precorrin 6A + 2 H+ + S-Adenosyl-homocysteine + Acetate  (cytosol_0)
   Genes: kb|g.392.peg.1382

3. S-Adenosyl-L-methionine:precorrin-4 C20-methyltransferase (rxn02775_c0), EC 2.1.1.130
   H+ + Precorrin 2 + S-Adenosyl-L-methionine ⇌ S-Adenosyl-homocysteine + Precorrin 3A  (cytosol_0)
   Genes: kb|g.392.peg.6189

4. rxn07589 (rxn07589_c0), EC 2.1.1.196
   Cobalt-precorrin 7 + S-Adenosyl-L-methionine ⇌ S-Adenosyl-homocysteine + CO2 + Cobalt-precorrin 8  (cytosol_0)
   Genes: kb|g.392.peg.6116

5. S-Adenosyl-L-methionine:1-precorrin-6Y C5,15-methyltransferase (rxn03491_c0), EC 2.1.1.132
   Precorrin 6B + 2 S-Adenosyl-L-methionine ⇌ 2 H+ + Precorrin 8 + 2 S-Adenosyl-homocysteine + CO2  (cytosol_0)
   Genes: kb|g.392.peg.6116 or kb|g.392.peg.6116

6. S-adenosyl-L-methionine:precorrin-4 C11 methyltransferase (rxn03514_c0), EC 2.1.1.133
   Precorrin 4 + S-Adenosyl-L-methionine ⇌ H+ + S-Adenosyl-homocysteine + Precorrin 5  (cytosol_0)
   Genes: kb|g.392.peg.2926

7. S-Adenosyl-L-methionine:uroporphyrin-III C-methyltransferase (rxn02287_c0), EC 2.1.1.107
   UroporphyrinogenIII + 2 S-Adenosyl-L-methionine ⇌ 2 H+ + 2 S-Adenosyl-homocysteine + Precorrin 2  (cytosol_0)
   Genes: kb|g.392.peg.4129 or kb|g.392.peg.3401

8. rxn07588 (rxn07588_c0), EC 2.1.1.-, 2.1.1.132
   Cobalt-precorrin 6B + S-Adenosyl-L-methionine ⇌ Cobalt-precorrin 7 + H+ + S-Adenosyl-homocysteine  (cytosol_0)
   Genes: kb|g.392.peg.6116

9. cobalt-precorrin-4 methyltransferase (rxn04048_c0), EC 2.1.1.133
   Cobalt-precorrin 4 + S-Adenosyl-L-methionine ⇌ S-Adenosyl-homocysteine + Cobalt-precorrin 5  (cytosol_0)
   Genes: kb|g.392.peg.2926

10. S-Adenosyl-L-methionine:precorrin-3B C17-methyltransferase (rxn03513_c0), EC 2.1.1.131
   Precorrin 3B + S-Adenosyl-L-methionine ⇌ 2 H+ + Precorrin 4 + S-Adenosyl-homocysteine  (cytosol_0)
   Genes: kb|g.392.peg.6033

11. precorrin-3B C17-methyltransferase (rxn04047_c0), EC 2.1.1.131
   Cobalt-precorrin 3 + S-Adenosyl-L-methionine ⇌ H+ + S-Adenosyl-homocysteine + Cobalt-precorrin 4  (cytosol_0)
   Genes: kb|g.392.peg.6033

12. rxn07586 (rxn07586_c0), EC 3.7.1.12
   H2O + Cobalt-precorrin 5 ⇌ Cobalt-precorrin 5B + H+ + Acetaldehyde  (cytosol_0)
   Genes: kb|g.392.peg.6033

13. S-Adenosyl-L-methionine:uroporphyrin-III C-methyltransferase (rxn02774_c0), EC 1.3.1.76
   NAD + Precorrin 2 ⇌ H+ + NADH + Sirohydrochlorin  (cytosol_0)
   Genes: (kb|g.392.peg.4129 or kb|g.392.peg.3401) or kb|g.392.peg.3401

14. S-Adenosyl-L-methionine:uroporphyrin-III C-methyltransferase (rxn02056_c0), EC 4.99.1.4
   2 H+ + Siroheme ⇌ Sirohydrochlorin + Fe2+  (cytosol_0)
   Genes: kb|g.392.peg.3401

15. Fe(II):oxygen oxidoreductase (rxn00056_c0), EC 1.16.3.1
   4 H+ + 4 Fe2+ + O2 ⇌ 4 fe3 + 2 H2O  (cytosol_0)
   Genes: kb|g.392.peg.4335

16. Protoporphyrin ferro-lyase (rxn00224_c0), EC 4.99.1.1
   Fe2+ + Protoporphyrin ⇌ Heme + 2 H+  (cytosol_0)
   Genes: kb|g.392.peg.6047

17. Heme O synthase (rxn08707_c0), EC 2.5.1.-
   Heme + H2O + Farnesyldiphosphate ⇌ PPi + hemeO  (cytosol_0)
   Genes: kb|g.392.peg.4762 or kb|g.392.peg.2214

18. Precorrin 8X 11,12-methylmutase (rxn03512_c0), EC 5.4.1.2
   H+ + Precorrin 8 ⇌ Hydrogenobyrinate  (cytosol_0)
   Genes: kb|g.392.peg.6025

19. precorrin-8X methylmutase (rxn04052_c0), EC 5.4.1.2
   Cobalt-precorrin 8 ⇌ Cobyrinate  (cytosol_0)
   Genes: kb|g.392.peg.6025

20. rxn06979 (rxn06979_c0), EC 6.3.1.-
   2 ATP + 2 H2O + 2 L-Glutamine + Cobyrinate ⇌ 2 H+ + 2 Phosphate + Cob(II)yrinate diamide + 2 L-Glutamate + 2 ADP  (cytosol_0)
   Genes: kb|g.392.peg.4248

21. L-Glutamate:tRNA(Glu) ligase (AMP-forming) (rxn06937_c0), EC 6.1.1.24
   H+ + ATP + tRNA-Glu + L-Glutamate → AMP + L-Glutamyl-tRNA-Glu + PPi  (cytosol_0)
   Genes: kb|g.392.peg.3613

22. L-glutamate-semialdehyde: NADP+ (rxn06591_c0), EC 1.2.1.70
   H+ + L-Glutamyl-tRNA-Glu + NADPH ⇌ NADP + tRNA-Glu + L-Glutamate1-semialdehyde  (cytosol_0)
   Genes: kb|g.392.peg.6178

23. (S)-4-Amino-5-oxopentanoate 4,5-aminomutase (rxn01629_c0), EC 5.4.3.8
   5-Aminolevulinate ⇌ L-Glutamate1-semialdehyde  (cytosol_0)
   Genes: kb|g.392.peg.5791

24. adenosylcobyric acid synthase (glutamine-hydrolysing) (rxn03540_c0), EC 6.3.5.10
   4 ATP + 4 H2O + Adenosyl cobyrinate diamide + 4 L-Glutamine ⇌ 4 H+ + Adenosylcobyric acid + 4 Phosphate + 4 L-Glutamate + 4 ADP  (cytosol_0)
   Genes: kb|g.392.peg.4589

25. adenosylcobyric acid:(R)-1-aminopropan-2-ol ligase (ADP-forming) (rxn05054_c0), EC 6.3.1.10
   ATP + Adenosylcobyric acid + 1-Aminopropan-2-ol ⇌ H+ + Phosphate + Adenosyl cobinamide + ADP  (cytosol_0)
   Genes: kb|g.392.peg.4968

26. rxn04413 (rxn04413_c0), EC 2.7.1.156
   Adenosyl cobinamide + GTP ⇌ H+ + Adenosyl cobinamide phosphate + GDP  (cytosol_0)
   Genes: kb|g.392.peg.4902

27. adenosylcobyric acid:(R)-1-aminopropan-2-yl phosphate ligase (rxn04384_c0), EC 6.3.1.10
   ATP + Adenosylcobyric acid + (R)-1-Aminopropan-2-yl phosphate ⇌ 2 H+ + Phosphate + Adenosyl cobinamide phosphate + ADP  (cytosol_0)
   Genes: kb|g.392.peg.4968

28. Adenosyl cobinamide phosphate guanyltransferase (rxn03537_c0), EC 2.7.7.62
   H+ + Adenosyl cobinamide phosphate + GTP ⇌ Adenosylcobinamide-GDP + PPi  (cytosol_0)
   Genes: kb|g.392.peg.4902

29. Adenosylcobalamin 5'-phosphate synthase (rxn03538_c0), EC 2.7.8.26
   Adenosylcobinamide-GDP + alpha-Ribazole ⇌ GMP + Calomide  (cytosol_0)
   Genes: kb|g.392.peg.4864

30. cob(I)alamin adenosyltransferase (rxn08194_c0), EC 2.5.1.17
   ATP + Cbl ⇌ Triphosphate + Calomide  (cytosol_0)
   Genes: kb|g.392.peg.4081 or kb|g.392.peg.4179

31. ATP:cobinamide Cobeta-adenosyltransferase (rxn05029_c0), EC 2.5.1.17
   ATP + Cobinamide ⇌ Adenosyl cobinamide + Triphosphate  (cytosol_0)
   Genes: kb|g.392.peg.4081 or kb|g.392.peg.4179

32. ATP:cob(I)yrinic acid-a,c-diamide Cobeta-adenosyltransferase (rxn03535_c0), EC 2.5.1.17
   ATP + Cob(I)yrinate diamide ⇌ Adenosyl cobyrinate diamide + Triphosphate  (cytosol_0)
   Genes: kb|g.392.peg.4081 or kb|g.392.peg.4179

33. Adenosyl cobinamide kinase (rxn03536_c0), EC 2.7.1.156
   ATP + Adenosyl cobinamide ⇌ H+ + Adenosyl cobinamide phosphate + ADP  (cytosol_0)
   Genes: kb|g.392.peg.4902

34. cob(II)yrinic acid-a,c-diamide:FMN oxidoreductase (rxn11650_c0), EC 1.16.8.1
   2 Cob(II)yrinate diamide + FMNH2 ⇌ 2 H+ + FMN + 2 Cob(I)yrinate diamide  (cytosol_0)
   Genes: kb|g.392.peg.4841

35. Nicotinate-nucleotide:dimethylbenzimidazole (rxn02897_c0), EC 2.4.2.21
   Dimethylbenzimidazole + Nicotinate ribonucleotide ⇌ H+ + Niacin + alpha-Ribazole 5'-phosphate  (cytosol_0)
   Genes: kb|g.392.peg.4364

36. alpha-ribazole 5-phosphate phosphatase (rxn03150_c0), EC 3.1.3.73
   H2O + alpha-Ribazole 5'-phosphate → H+ + alpha-Ribazole + Phosphate  (cytosol_0)
   Genes: kb|g.392.peg.4522

37. 5-Aminolevulinate hydro-lyase(adding 5-aminolevulinate and (rxn00029_c0), EC 4.2.1.24
   2 5-Aminolevulinate → H+ + 2 H2O + Porphobilinogen  (cytosol_0)
   Genes: kb|g.392.peg.5276 or kb|g.392.peg.1011

38. Porphobilinogen ammonia-lyase (polymerizing) (rxn00060_c0), EC 4.3.1.8
   H2O + 4 Porphobilinogen → 4 NH3 + Hydroxymethylbilane  (cytosol_0)
   Genes: kb|g.392.peg.5294

39. Hydroxymethylbilane hydro-lyase(cyclizing) (rxn02264_c0), EC 4.2.1.75
   Hydroxymethylbilane ⇌ UroporphyrinogenIII + H2O  (cytosol_0)
   Genes: kb|g.392.peg.5001

40. Uroporphyrinogen-III carboxy-lyase (rxn02288_c0), EC 4.1.1.37
   UroporphyrinogenIII + 4 H+ ⇌ CoproporphyrinogenIII + 4 CO2  (cytosol_0)
   Genes: kb|g.392.peg.5604

41. coproporphyrinogen-III:S-adenosyl-L-methionine (rxn04704_c0), EC 1.3.99.22
   CoproporphyrinogenIII + 2 S-Adenosyl-L-methionine ⇌ 2 5'-Deoxyadenosine + 2 L-Methionine + 2 CO2 + ProtoporphyrinogenIX  (cytosol_0)
   Genes: kb|g.392.peg.3014 or kb|g.392.peg.4362

42. Coproporphyrinogen:oxygen oxidoreductase(decarboxylating) (rxn02303_c0), EC 1.3.3.3
   2 H+ + CoproporphyrinogenIII + O2 ⇌ 2 H2O + 2 CO2 + ProtoporphyrinogenIX  (cytosol_0)
   Genes: kb|g.392.peg.1478

43. Uroporphyrinogen I carboxy-lyase (rxn03384_c0), EC 4.1.1.37
   4 H+ + UroporphyrinogenI ⇌ CoproporphyrinogenI + 4 CO2  (cytosol_0)
   Genes: kb|g.392.peg.5604

44. L-threonine-O-3-phosphate carboxy-lyase (rxn04385_c0), EC 4.1.1.81
   H+ + L-Threonine phosphate → CO2 + (R)-1-Aminopropan-2-yl phosphate  (cytosol_0)
   Genes: kb|g.392.peg.4657

45. precorrin-6A reductase (rxn04050_c0), EC 1.3.1.54
   Cobalt-precorrin 6 + H+ + NADPH ⇌ NADP + Cobalt-precorrin 6B  (cytosol_0)
   Genes: kb|g.392.peg.6151

Genes: kb|g.392.peg.6151, kb|g.392.peg.6033, kb|g.392.peg.4968, kb|g.392.peg.3401, kb|g.392.peg.6189, kb|g.392.peg.6116, kb|g.392.peg.4364, kb|g.392.peg.6025, kb|g.392.peg.1382, kb|g.392.peg.5276, kb|g.392.peg.1011, kb|g.392.peg.4902, kb|g.392.peg.2926, kb|g.392.peg.5604, kb|g.392.peg.4081, kb|g.392.peg.4179, kb|g.392.peg.4129, kb|g.392.peg.3014, kb|g.392.peg.4362, kb|g.392.peg.5791, kb|g.392.peg.4762, kb|g.392.peg.2214, kb|g.392.peg.4522, kb|g.392.peg.4335, kb|g.392.peg.4657, kb|g.392.peg.4248, kb|g.392.peg.5294, kb|g.392.peg.6178, kb|g.392.peg.3613, kb|g.392.peg.6047, kb|g.392.peg.4864, kb|g.392.peg.4841, kb|g.392.peg.5001, kb|g.392.peg.4589, kb|g.392.peg.1478